AGORA2 Lactobacillus rhamnosus LMS2 1: CoA synthesis
Organism: Lactobacillus rhamnosus LMS2 1
8 reactions and 8 genes.
Reactions are grouped by the subsystem they have in other AGORA2 strains.

- apoprotein + CoA → acyl carrier protein + H+ + adenosine 3,5-bismonophosphate(4-) in the cytoplasm. acyl-carrier protein synthase (EC 2.7.8.7), encoded by 525361.3.peg.1401.
- ATP + (R)-Pantothenate → D-4-Phosphopantothenate + ADP + H+ in the cytoplasm. Pantothenate Kinase (EC 2.7.1.33), encoded by 525361.3.2481_7.peg.
- D-4-Phosphopantothenate + ATP + L-cysteine → N-((R)-4-Phosphopantothenoyl)-L-cysteine + AMP + H+ + Diphosphate in the cytoplasm. Phosphopantothenate-Cysteine Ligase (EC 6.3.2.-, 6.3.2.5), encoded by 525361.3.peg.612 and 525361.3.peg.613.
- N-((R)-4-Phosphopantothenoyl)-L-cysteine + H+ → CO2 + Pantetheine 4-phosphate in the cytoplasm. Phosphopantothenoylcysteine Decarboxylase (EC 4.1.1.36), encoded by 525361.3.612.peg or 525361.3.613.peg.
- ATP + H+ + Pantetheine 4-phosphate → Dephospho-CoA + Diphosphate in the cytoplasm. Phosphopantetheine Adenylyltransferase (Ec 2.7.7.3), encoded by 525361.3.275_15.peg.
- ATP + Dephospho-CoA → ADP + CoA + H+ in the cytoplasm. Dephospho Coenzyme A Kinase (EC 2.7.1.24), encoded by 525361.3.704_12.peg.
- ATP + pantetheine ⇌ ADP + H+ + Pantetheine 4-phosphate in the cytoplasm. ATP:Pantothenate 4-Phosphotransferase (EC 2.7.1.33), encoded by 525361.3.2481_7.peg.
- D-4-Phosphopantothenate + CTP + L-cysteine → N-((R)-4-Phosphopantothenoyl)-L-cysteine + CMP + H+ + Diphosphate in the cytoplasm. (R)-4-Phosphopantothenate:L-Cysteine Ligase Ec:6.3.2.5, encoded by 525361.3.612.peg or 525361.3.613.peg.